Cardiolipin Biosynthesis CL(8:0/19:0/20:0/i-20:0) (SMP0327761)

Organism: Mus musculus
Category: Metabolite Pathway / Metabolic

Description
Cardiolipin (CL) is an important component of the inner mitochondrial membrane where it constitutes about 20% of the total lipid composition. It is essential for the optimal function of numerous enzymes that are involved in mitochondrial energy metabolism (Wikipedia). Cardiolipin biosynthesis occurs mainly in the mitochondria, but there also exists an alternative synthesis route for CDP-diacylglycerol that takes place in the endoplasmic reticulum. This second route may supplement this pathway. All membrane-localized enzymes are coloured dark green in the image. First, dihydroxyacetone phosphate (or glycerone phosphate) from glycolysis is used by the cytosolic enzyme glycerol-3-phosphate dehydrogenase [NAD(+)] to synthesize sn-glycerol 3-phosphate. Second, the mitochondrial outer membrane enzyme glycerol-3-phosphate acyltransferase esterifies an acyl-group to the sn-1 position of sn-glycerol 3-phosphate to form 1-acyl-sn-glycerol 3-phosphate (lysophosphatidic acid or LPA). Third, the enzyme 1-acyl-sn-glycerol-3-phosphate acyltransferase converts LPA into phosphatidic acid (PA or 1,2-diacyl-sn-glycerol 3-phosphate) by esterifying an acyl-group to the sn-2 position of the glycerol backbone. PA is then transferred to the inner mitochondrial membrane to continue cardiolipin synthesis. Fourth, magnesium-dependent phosphatidate cytidylyltransferase catalyzes the conversion of PA into CDP-diacylglycerol. Fifth, CDP-diacylglycerol--glycerol-3-phosphate 3-phosphatidyltransferase synthesizes phosphatidylglycerophosphate (PGP). Sixth, phosphatidylglycerophosphatase and protein-tyrosine phosphatase dephosphorylates PGP to form phosphatidylglycerol (PG). Last, cardiolipin synthase catalyzes the synthesis of cardiolipin by transferring a phosphatidyl group from a second CDP-diacylglycerol to PG. It requires a divalent metal cation cofactor.

References
PMID 3027100, PMID 3755721, PMID 3015943, PMID 1721057, PMID 16682971, PMID 16141072